AGORA2 Campylobacter jejuni subsp jejuni 1336: Tryptophan metabolism
Organism: Campylobacter jejuni subsp jejuni 1336
14 reactions and 18 genes.

- (5-hydroxyindol-3-yl)acetaldehyde + H2O + O2 → 5-Hydroxyindoleacetate + Hydrogen peroxide + H+ in the cytosol. 5-Hydroxyindoleacetaldehyde:Oxygen Oxidoreductase (EC 1.2.3.1), encoded by WP_002862206.1. MetaNetX MNXR95080.
- 2-aminomuconate(2-) + H2O + H+ + NADPH → 2-oxoadipate(2-) + NADP+ + Ammonium in the cytosol. 2-Aminomuconate Reductase (EC 1.5.1.-), encoded by WP_002862155.1. KEGG R01938; MetaNetX MNXR95807.
- chorismate + L-glutamine → anthranilate + L-glutamate + H+ + Pyruvate in the cytosol. anthranilate synthase (EC 4.1.3.27), encoded by 683082.3.1520_1.peg or 683082.3.1521_1.peg or 683082.3.1522_2_5.peg. MetaNetX MNXR32743.
- anthranilate + 5-Phospho-alpha-D-ribose 1-diphosphate → Diphosphate + N-(5-Phospho-D-ribosyl)anthranilate in the cytosol. anthranilate phosphoribosyltransferase (EC 2.4.2.18), encoded by 683082.3.1522_2_5.peg. MetaNetX MNXR68365.
- N-(5-Phospho-D-ribosyl)anthranilate ⇌ 1-(2-Carboxyphenylamino)-1-deoxy-D-ribulose 5-phosphate in the cytosol. phosphoribosylanthranilate isomerase (EC 5.3.1.24), encoded by 683082.3.1523_6.peg. MetaNetX MNXR4422.
- 1-(2-Carboxyphenylamino)-1-deoxy-D-ribulose 5-phosphate + H+ → C-(3-Indolyl)-glycerol 3-phosphate + CO2 + H2O in the cytosol. indole-3-glycerol-phosphate synthase (EC 4.1.1.48), encoded by 683082.3.1675_9.peg. MetaNetX MNXR3091.
- C-(3-Indolyl)-glycerol 3-phosphate + L-serine → Glyceraldehyde 3-phosphate + H2O + L-tryptophan in the cytosol. tryptophan synthase (indoleglycerol phosphate) (EC 4.2.1.20), encoded by 683082.3.1524_11.peg or 683082.3.1525_11.peg or 683082.3.1526_10.peg. MetaNetX MNXR7565.
- C-(3-Indolyl)-glycerol 3-phosphate ⇌ Glyceraldehyde 3-phosphate + Indole in the cytosol. (1S,2R)-1-C-(indol-3-yl)glycerol 3-phosphate (EC 4.2.1.20), encoded by (C1336_RS06450 and unknown gene) or C1336_RS03095. MetaNetX MNXR9546.
- Indole + L-serine → H2O + L-tryptophan in the cytosol. tryptophan synthase (indole) (EC 4.2.1.122, 4.2.1.20), encoded by (C1336_RS06450 and unknown gene) or C1336_RS03095.
- chorismate + Ammonium → anthranilate + H2O + H+ + Pyruvate in the cytosol. anthranilate synthase 2 (EC 4.1.3.27), encoded by C1336_RS06465 and unknown gene. MetaNetX MNXR81688.
- 5-(beta-Formylethyl)-4,6-dihydroxypicolinate + H2O + NADP+ ⇌ 5-(beta-Carboxyethyl)-4,6-dihydroxypicolinate + 2 H+ + NADPH in the cytosol. 5-(2-Formylethyl)-4,6-dihydroxypicolinate: NADP+ Oxidoreductase, encoded by WP_002861754.1 or C1336_RS02960.
- 5-(beta-Formylethyl)-4,6-dihydroxypicolinate + H2O + NAD+ ⇌ 5-(beta-Carboxyethyl)-4,6-dihydroxypicolinate + 2 H+ + NADH in the cytosol. 5-(2-Formylethyl)-4,6-dihydroxypicolinate: NAD+ Oxidoreductase, encoded by C1336_RS02960 or WP_002861754.1.
- 2 3-hydroxyanthranilate + 4 O2 → Cinnavalininate + 2 Hydrogen peroxide + 4 H+ + 2 superoxide in the cytosol. Catalase (EC 1.11.1.6), encoded by WP_002862057.1 or C1336_RS01290. KEGG R02670.
- cis,cis-2-amino-3-(3-oxoprop-1-enyl)but-2-enedioate + H+ → 2-aminomuconate 6-semialdehyde(1-) + CO2 in the cytosol. Picolinic Acid Decarboxylase (EC 4.1.1.45), encoded by WP_002861623.1. Rhea 16560; KEGG R04323; MetaNetX MNXR102410.

Genes: WP_002862206.1, WP_002862155.1, 683082.3.1522_2_5.peg, 683082.3.1520_1.peg, 683082.3.1521_1.peg, C1336_RS06465, WP_002861754.1, C1336_RS02960, WP_002862057.1, C1336_RS01290, 683082.3.1675_9.peg, WP_002861623.1, 683082.3.1523_6.peg, 683082.3.1524_11.peg, 683082.3.1525_11.peg, 683082.3.1526_10.peg, C1336_RS06450, C1336_RS03095